# Metabolic pathways - Chlamydia psittaci VS225 (part 3 of 3)
KEGG pathway cpsv01100
Organism: Chlamydia psittaci VS225 (Prokaryotes > Bacteria > Chlamydiota > Chlamydia)
Genes are placed on KEGG's reference pathway by orthology. The organism may not use every step.

## Further reactions
- Dehypoxanthine futalosine <=> Cyclic dehypoxanthine futalosine. Dehypoxanthine futalosine + S-Adenosyl-L-methionine <=> Cyclic dehypoxanthine futalosine + 5'-Deoxyadenosine + L-Methionine (R08588, EC 1.21.98.1). Catalysed by cyclic dehypoxanthinyl futalosine synthase: B600_0969.
- (2R)-3-Sulfolactate <=> 3-Sulfopyruvate. (2R)-3-Sulfolactate + NAD+ <=> 3-Sulfopyruvate + NADH + H+ (R07136, EC 1.1.1.37). Catalysed by malate dehydrogenase: mdh.
- L-Tyrosine <=> 3-(4-Hydroxyphenyl)pyruvate. L-Tyrosine + 2-Oxoglutarate <=> 3-(4-Hydroxyphenyl)pyruvate + L-Glutamate (R00734, EC 2.6.1.1). Catalysed by aspartate aminotransferase: B600_0006.
- Dephospho-CoA <=> CoA. ATP + Dephospho-CoA <=> ADP + CoA (R00130, EC 2.7.1.24). Catalysed by dephospho-CoA kinase: coaE (B600_0153).
- 8-Amino-7-(carboxyamino)nonanoate <=> Dethiobiotin. 8-Amino-7-(carboxyamino)nonanoate + ATP <=> Dethiobiotin + ADP + Orthophosphate (R12934, EC 6.3.3.3). Catalysed by dethiobiotin synthetase: bioD.
- N-Acetyl-alpha-D-galactosamine 1-phosphate <=> UDP-N-acetyl-D-galactosamine. UTP + N-Acetyl-alpha-D-galactosamine 1-phosphate <=> Diphosphate + UDP-N-acetyl-D-galactosamine (R10183, EC 2.7.7.83). Catalysed by UDP-N-acetylglucosamine/UDP-N-acetylgalactosamine diphosphorylase: B600_1037.
- L-Arginine <=> Agmatine. L-Arginine <=> Agmatine + CO2 (R00566, EC 4.1.1.19). Catalysed by arginine decarboxylase: aaxB (B600_0835).
- Sulfite <=> Hydrogen sulfide. Hydrogen sulfide + 3 NADP+ + 3 H2O <=> Sulfite + 3 NADPH + 3 H+ (R00858, EC 1.8.1.2). Catalysed by sulfite reductase (NADPH) flavoprotein alpha-component: B600_0233.
- Dihydrolipoylprotein <=> Lipoylprotein. Dihydrolipoylprotein + NAD+ <=> Lipoylprotein + NADH + H+ (R03815, EC 1.8.1.4). Catalysed by dihydrolipoyl dehydrogenase: lpdA.
- Phenylpyruvate <=> L-Phenylalanine. L-Phenylalanine + 2-Oxoglutarate <=> Phenylpyruvate + L-Glutamate (R00694, EC 2.6.1.1). Catalysed by aspartate aminotransferase: B600_0006.
- Starch <=> D-Glucose 1-phosphate. Starch + Orthophosphate <=> Amylose + D-Glucose 1-phosphate (R02111, EC 2.4.1.1). Catalysed by glycogen phosphorylase: B600_0552; 4-alpha-glucanotransferase: malQ (B600_0531).
- 2-Oxoadipate <=> Glutaryl-CoA. 2-Oxoadipate + CoA + NAD+ <=> Glutaryl-CoA + CO2 + NADH + H+ (R01933, EC 1.2.1.-). Catalysed by dihydrolipoyl dehydrogenase: lpdA; 2-oxoglutarate dehydrogenase E2 component (dihydrolipoamide succinyltransferase): B600_0258, sucB.
- Malonyl-[acyl-carrier protein] + Hexadecanoyl-[acp] <=> 3-Oxostearoyl-[acp]. Hexadecanoyl-[acp] + Malonyl-[acyl-carrier protein] <=> 3-Oxostearoyl-[acp] + Acyl-carrier protein + CO2 (R07762, EC 2.3.1.179). Catalysed by 3-oxoacyl-[acyl-carrier-protein] synthase II: fabF.
- 3-Oxostearoyl-[acp] <=> (3R)-3-Hydroxyoctadecanoyl-[acyl-carrier protein]. 3-Oxostearoyl-[acp] + NADPH + H+ <=> (3R)-3-Hydroxyoctadecanoyl-[acyl-carrier protein] + NADP+ (R07763, EC 1.1.1.100). Catalysed by 3-oxoacyl-[acyl-carrier protein] reductase: fabG, B600_0822.
- (3R)-3-Hydroxyoctadecanoyl-[acyl-carrier protein] <=> (2E)-Octadecenoyl-[acp]. (3R)-3-Hydroxyoctadecanoyl-[acyl-carrier protein] <=> (2E)-Octadecenoyl-[acp] + H2O (R07764, EC 2.3.1.-, 4.2.1.-). Catalysed by 3-hydroxyacyl-[acyl-carrier-protein] dehydratase: fabZ.
- (2E)-Octadecenoyl-[acp] <=> Octadecanoyl-[acyl-carrier protein]. (2E)-Octadecenoyl-[acp] + NADH + H+ <=> Octadecanoyl-[acyl-carrier protein] + NAD+ (R07765, EC 1.3.1.9). Catalysed by enoyl-[acyl-carrier protein] reductase I: B600_0451.
- Octanoic acid <=> [Lipoyl-carrier protein E2]-N6-octanoyl-L-lysine. ATP + Octanoic acid + Lipoyl-carrier protein E2 <=> [Lipoyl-carrier protein E2]-N6-octanoyl-L-lysine + AMP + Diphosphate (R12429, EC 6.3.1.20). Catalysed by lipoate---protein ligase: B600_0144, B600_0414.
- CoA <=> Acyl-carrier protein. CoA + Apo-[acyl-carrier protein] <=> Adenosine 3',5'-bisphosphate + Acyl-carrier protein (R01625, EC 2.7.8.7). Catalysed by holo-[acyl-carrier protein] synthase: acpS (B600_0545).
- (4R)-4-Hydroxy-2-oxoglutarate <=> L-erythro-4-Hydroxyglutamate. L-erythro-4-Hydroxyglutamate + 2-Oxoglutarate <=> (4R)-4-Hydroxy-2-oxoglutarate + L-Glutamate (R05052, EC 2.6.1.1). Catalysed by aspartate aminotransferase: B600_0006.
- alpha-D-Ribose 1,2-cyclic phosphate 5-phosphate <=> D-Ribose 1,5-bisphosphate. alpha-D-Ribose 1,2-cyclic phosphate 5-phosphate + H2O <=> D-Ribose 1,5-bisphosphate (R10205, EC 3.1.4.55). Catalysed by phosphoribosyl 1,2-cyclic phosphate phosphodiesterase: B600_0310.
- Pyruvate <=> Acetyl-CoA. Pyruvate + CoA + NAD+ <=> Acetyl-CoA + CO2 + NADH + H+ (R00209, EC 1.2.1.104). Catalysed by pyruvate dehydrogenase E1 component subunit alpha: pdhA (B600_0555); pyruvate dehydrogenase E1 component subunit beta: pdhB (B600_0554); dihydrolipoyl dehydrogenase: lpdA; pyruvate dehydrogenase E2 component (dihydrolipoyllysine-residue acetyltransferase): B600_0553.
- L-Cysteate <=> 3-Sulfopyruvate. L-Cysteate + 2-Oxoglutarate <=> 3-Sulfopyruvate + L-Glutamate (R02433, EC 2.6.1.1). Catalysed by aspartate aminotransferase: B600_0006.
- D-Alanine <=> D-Alanyl-D-alanine. ATP + 2 D-Alanine <=> ADP + Orthophosphate + D-Alanyl-D-alanine (R01150, EC 6.3.2.4). Catalysed by D-alanine-D-alanine ligase: murC (B600_0975).
- 3-Sulfinylpyruvate <=> 3-Sulfino-L-alanine. 3-Sulfino-L-alanine + 2-Oxoglutarate <=> 3-Sulfinylpyruvate + L-Glutamate (R02619, EC 2.6.1.1). Catalysed by aspartate aminotransferase: B600_0006.
- L-Cysteine + [Enzyme]-cysteine <=> [Enzyme]-S-sulfanylcysteine. [Enzyme]-cysteine + L-Cysteine <=> [Enzyme]-S-sulfanylcysteine + L-Alanine (R07460, EC 2.8.1.7). Catalysed by cysteine desulfurase: B600_0465, B600_1030.
- Mercaptopyruvate <=> L-Cysteine. L-Cysteine + 2-Oxoglutarate <=> Mercaptopyruvate + Glutamate (R00896, EC 2.6.1.1). Catalysed by aspartate aminotransferase: B600_0006.
- Phosphoenolpyruvate <=> Pyruvate. Nucleoside triphosphate + Pyruvate <=> NDP + Phosphoenolpyruvate (R02320, EC 2.7.1.40). Catalysed by pyruvate kinase: pyk.
- 2-Oxoglutarate <=> Succinyl-CoA. 2-Oxoglutarate + CoA + NAD+ <=> Succinyl-CoA + CO2 + NADH + H+ (R08549, EC 1.2.1.105). Catalysed by 2-oxoglutarate dehydrogenase E1 component: sucA; dihydrolipoyl dehydrogenase: lpdA; 2-oxoglutarate dehydrogenase E2 component (dihydrolipoamide succinyltransferase): B600_0258, sucB.
- Itaconate <=> Itaconyl-CoA. ATP + Itaconate + CoA <=> ADP + Orthophosphate + Itaconyl-CoA (R02404, EC 6.2.1.5). Catalysed by succinyl-CoA synthetase alpha subunit: sucD; succinyl-CoA synthetase beta subunit: sucC.
- D-Fructose 6-phosphate <=> D-Fructose 1,6-bisphosphate. Diphosphate + D-Fructose 6-phosphate <=> Orthophosphate + D-Fructose 1,6-bisphosphate (R00764, EC 2.7.1.90). Catalysed by diphosphate-dependent phosphofructokinase: B600_0699.
- GDP <=> GTP. GTP + Pyruvate <=> GDP + Phosphoenolpyruvate (R00430, EC 2.7.1.40). Catalysed by pyruvate kinase: pyk.
- Xanthosine 5'-phosphate <=> Xanthosine. Xanthosine 5'-phosphate + H2O <=> Xanthosine + Orthophosphate (R02719, EC 3.1.3.5). Catalysed by 5'/3'-nucleotidase: surE.
- dGTP <=> dGMP. dGTP + H2O <=> dGMP + Diphosphate (R01855, EC 3.6.1.-). Catalysed by XTP/dITP diphosphohydrolase: rdgB (B600_1122).
- Deoxyguanosine <=> dGMP. dGMP + H2O <=> Deoxyguanosine + Orthophosphate (R01968, EC 3.1.3.5). Catalysed by 5'/3'-nucleotidase: surE.
- Dihydrofolate <=> Folate. Dihydrofolate + NAD+ <=> Folate + NADH + H+ (R02235, EC 1.5.1.3). Catalysed by dihydrofolate reductase: B600_1140.
- Folate <=> Tetrahydrofolate. Tetrahydrofolate + 2 NAD+ <=> Folate + 2 NADH + 2 H+ (R00937, EC 1.5.1.3). Catalysed by dihydrofolate reductase: B600_1140.
- Folinic acid <=> 5,10-Methenyltetrahydrofolate. ATP + Folinic acid + H+ <=> ADP + Orthophosphate + 5,10-Methenyltetrahydrofolate (R02301, EC 6.3.3.2). Catalysed by 5-formyltetrahydrofolate cyclo-ligase: B600_1136.
- Tetrahydrofolate <=> 10-Formyltetrahydrofolate. L-Methionyl-tRNA + 10-Formyltetrahydrofolate <=> Tetrahydrofolate + N-Formylmethionyl-tRNA (R03940, EC 2.1.2.9). Catalysed by methionyl-tRNA formyltransferase: fmt (B600_0111).
- Folate <=> Tetrahydrofolate. Tetrahydrofolate + 2 NADP+ <=> Folate + 2 NADPH + 2 H+ (R00940, EC 1.5.1.3). Catalysed by dihydrofolate reductase: B600_1140.
- Dihydrofolate <=> Folate. Dihydrofolate + NADP+ <=> Folate + NADPH + H+ (R02236, EC 1.5.1.3). Catalysed by dihydrofolate reductase: B600_1140.
- AMP <=> Adenine. AMP + H2O <=> Adenine + D-Ribose 5-phosphate (R00182, EC 3.2.2.4). Catalysed by AMP nucleosidase: B600_0989.
- Adenosine <=> Adenine. Adenosine + Orthophosphate <=> Adenine + alpha-D-Ribose 1-phosphate (R01561, EC 2.4.2.1). Catalysed by purine-nucleoside/S-methyl-5'-thioadenosine phosphorylase / adenosine deaminase: B600_0489.
- dATP <=> dADP. dATP + Pyruvate <=> dADP + Phosphoenolpyruvate (R01138, EC 2.7.1.40). Catalysed by pyruvate kinase: pyk.
- dADP <=> dAMP. ATP + dAMP <=> ADP + dADP (R01547, EC 2.7.4.3). Catalysed by adenylate kinase: B600_0620, adk1.
- dAMP <=> Deoxyadenosine. dAMP + H2O <=> Deoxyadenosine + Orthophosphate (R02088, EC 3.1.3.5). Catalysed by 5'/3'-nucleotidase: surE.
- Dimethylallyl diphosphate <=> tRNA containing 6-isopentenyladenosine. Dimethylallyl diphosphate + tRNA adenine <=> Diphosphate + tRNA containing 6-isopentenyladenosine (R01122, EC 2.5.1.75). Catalysed by tRNA dimethylallyltransferase: miaA (B600_0970).
- 3-Methyl-2-oxobutanoic acid <=> L-Valine. L-Valine + H2O + NAD+ <=> 3-Methyl-2-oxobutanoic acid + Ammonia + NADH + H+ (R01434, EC 1.4.1.9). Catalysed by leucine dehydrogenase: ldh (B600_0962).
- 3-Methyl-2-oxobutanoic acid <=> [Dihydrolipoyllysine-residue (2-methylpropanoyl)transferase] S-(2-methylpropanoyl)dihydrolipoyllysine. 3-Methyl-2-oxobutanoic acid + Enzyme N6-(lipoyl)lysine <=> [Dihydrolipoyllysine-residue (2-methylpropanoyl)transferase] S-(2-methylpropanoyl)dihydrolipoyllysine + CO2 (R01701, EC 1.2.4.4). Catalysed by 2-oxoisovalerate dehydrogenase E1 component: B600_0382.
- 2-Oxobutanoate <=> 2-(alpha-Hydroxypropyl)thiamine diphosphate. 2-Oxobutanoate + Thiamin diphosphate <=> 2-(alpha-Hydroxypropyl)thiamine diphosphate + CO2 (R10996, EC 1.2.4.4). Catalysed by 2-oxoisovalerate dehydrogenase E1 component: B600_0382.
- 2-(alpha-Hydroxypropyl)thiamine diphosphate <=> Enzyme N6-(S-propyldihydrolipoyl)lysine. 2-(alpha-Hydroxypropyl)thiamine diphosphate + Enzyme N6-(lipoyl)lysine <=> Enzyme N6-(S-propyldihydrolipoyl)lysine + Thiamin diphosphate (R10997, EC 1.2.4.4). Catalysed by 2-oxoisovalerate dehydrogenase E1 component: B600_0382.
- (S)-3-Methyl-2-oxopentanoic acid <=> L-Isoleucine. L-Isoleucine + NAD+ + H2O <=> (S)-3-Methyl-2-oxopentanoic acid + Ammonia + NADH + H+ (R02196, EC 1.4.1.9). Catalysed by leucine dehydrogenase: ldh.
- (S)-3-Methyl-2-oxopentanoic acid <=> [Dihydrolipoyllysine-residue (2-methylpropanoyl)transferase] S-(2-methylbutanoyl)dihydrolipoyllysine. (S)-3-Methyl-2-oxopentanoic acid + Enzyme N6-(lipoyl)lysine <=> [Dihydrolipoyllysine-residue (2-methylpropanoyl)transferase] S-(2-methylbutanoyl)dihydrolipoyllysine + CO2 (R04225, EC 1.2.4.4). Catalysed by 2-oxoisovalerate dehydrogenase E1 component: B600_0382.
- D-Fructose 1-phosphate <=> Glycerone phosphate. D-Fructose 1-phosphate <=> Glycerone phosphate + D-Glyceraldehyde (R02568, EC 4.1.2.13). Catalysed by fructose-bisphosphate aldolase, class I: B600_0579.
- CTP <=> CMP. CTP + H2O <=> CMP + Diphosphate (R00515, EC 3.6.1.-). Catalysed by nucleoside triphosphate pyrophosphatase: maf (B600_0370).
- CMP <=> Cytidine. CMP + H2O <=> Cytidine + Orthophosphate (R00511, EC 3.1.3.5). Catalysed by 5'/3'-nucleotidase: surE.
- CDP <=> CMP. ATP + CMP <=> ADP + CDP (R00512, EC 2.7.4.25). Catalysed by CMP/dCMP kinase: cmk (B600_0209).
- dCTP <=> dUTP. dCTP + H2O <=> dUTP + Ammonia (R02325, EC 3.5.4.13). Catalysed by dCTP deaminase: dcd (B600_0469).
- dUDP <=> dUMP. ATP + dUMP <=> ADP + dUDP (R02098, EC 2.7.4.9). Catalysed by dTMP kinase: B600_0588.
- L-Serine <=> 5,10-Methylenetetrahydromethanopterin. L-Serine + 5,6,7,8-Tetrahydromethanopterin <=> 5,10-Methylenetetrahydromethanopterin + Glycine + H2O (R09099, EC 2.1.2.1). Catalysed by glycine hydroxymethyltransferase: glyA.
- Uroporphyrinogen I <=> Coproporphyrinogen I. Uroporphyrinogen I <=> Coproporphyrinogen I + 4 CO2 (R04972, EC 4.1.1.37). Catalysed by uroporphyrinogen decarboxylase: B600_0995.
- UMP <=> UTP. UTP + H2O <=> UMP + Diphosphate (R00662, EC 3.6.1.-). Catalysed by nucleoside triphosphate pyrophosphatase: maf.
- UMP <=> Uridine. UMP + H2O <=> Uridine + Orthophosphate (R00963, EC 3.1.3.5). Catalysed by 5'/3'-nucleotidase: surE.
- Thiamin diphosphate <=> Thiamin triphosphate. Thiamin diphosphate + ADP <=> Thiamin triphosphate + AMP (R11319, EC 2.7.4.3). Catalysed by adenylate kinase: B600_0620, adk1.
- 2-Polyprenyl-6-methoxy-1,4-benzoquinone <=> 2-Polyprenyl-3-methyl-6-methoxy-1,4-benzoquinone. 2-Polyprenyl-6-methoxy-1,4-benzoquinone + S-Adenosyl-L-methionine <=> 2-Polyprenyl-3-methyl-6-methoxy-1,4-benzoquinone + S-Adenosyl-L-homocysteine (R08774). Catalysed by demethylmenaquinone methyltransferase / 2-methoxy-6-polyprenyl-1,4-benzoquinol methylase: B600_0269.
- Links Ubiquinol and Ubiquinone. 2 Ubiquinol + Oxygen + 4 H+ <=> 2 Ubiquinone + 2 H2O + 4 H+ (R11325, EC 7.1.1.7). Catalysed by cytochrome bd ubiquinol oxidase subunit I: B600_0769; cytochrome bd ubiquinol oxidase subunit II: cydB (B600_0768).
- meso-2,6-Diaminoheptanedioate <=> UDP-N-acetylmuramoyl-L-alanyl-gamma-D-glutamyl-meso-2,6-diaminopimelate. ATP + UDP-N-acetylmuramoyl-L-alanyl-D-glutamate + meso-2,6-Diaminoheptanedioate <=> ADP + Orthophosphate + UDP-N-acetylmuramoyl-L-alanyl-gamma-D-glutamyl-meso-2,6-diaminopimelate (R02788, EC 6.3.2.13). Catalysed by UDP-N-acetylmuramoyl-L-alanyl-D-glutamate--2,6-diaminopimelate ligase: murE (B600_0435).
- UDP-N-acetylmuramoyl-L-alanyl-gamma-D-glutamyl-meso-2,6-diaminopimelate <=> UDP-N-acetylmuramoyl-L-alanyl-D-glutamyl-6-carboxy-L-lysyl-D-alanyl-D-alanine. ATP + UDP-N-acetylmuramoyl-L-alanyl-gamma-D-glutamyl-meso-2,6-diaminopimelate + D-Alanyl-D-alanine <=> ADP + Orthophosphate + UDP-N-acetylmuramoyl-L-alanyl-D-glutamyl-6-carboxy-L-lysyl-D-alanyl-D-alanine (R04617, EC 6.3.2.10). Catalysed by UDP-N-acetylmuramoyl-tripeptide--D-alanyl-D-alanine ligase: murF (B600_0982).
- UDP-N-acetylmuramoyl-L-alanyl-D-glutamyl-6-carboxy-L-lysyl-D-alanyl-D-alanine <=> Undecaprenyl-diphospho-N-acetylmuramoyl-L-alanyl-D-glutamyl-meso-2,6-diaminopimeloyl-D-alanyl-D-alanine. UDP-N-acetylmuramoyl-L-alanyl-D-glutamyl-6-carboxy-L-lysyl-D-alanyl-D-alanine + di-trans,poly-cis-Undecaprenyl phosphate <=> UMP + Undecaprenyl-diphospho-N-acetylmuramoyl-L-alanyl-D-glutamyl-meso-2,6-diaminopimeloyl-D-alanyl-D-alanine (R05630, EC 2.7.8.13). Catalysed by phospho-N-acetylmuramoyl-pentapeptide-transferase: B600_0980.
- Undecaprenyl-diphospho-N-acetylmuramoyl-L-alanyl-D-glutamyl-meso-2,6-diaminopimeloyl-D-alanyl-D-alanine <=> Undecaprenyl-diphospho-N-acetylmuramoyl-(N-acetylglucosamine)-L-alanyl-D-glutamyl-meso-2,6-diaminopimeloyl-D-alanyl-D-alanine. Undecaprenyl-diphospho-N-acetylmuramoyl-L-alanyl-D-glutamyl-meso-2,6-diaminopimeloyl-D-alanyl-D-alanine + UDP-N-acetyl-alpha-D-glucosamine <=> Undecaprenyl-diphospho-N-acetylmuramoyl-(N-acetylglucosamine)-L-alanyl-D-glutamyl-meso-2,6-diaminopimeloyl-D-alanyl-D-alanine + UDP (R05032, EC 2.4.1.227). Catalysed by UDP-N-acetylglucosamine--N-acetylmuramyl-(pentapeptide) pyrophosphoryl-undecaprenol N-acetylglucosamine transferase: B600_0976.
- Nicotinate D-ribonucleotide <=> Nicotinate D-ribonucleoside. Nicotinate D-ribonucleotide + H2O <=> Nicotinate D-ribonucleoside + Orthophosphate (R03346, EC 3.1.3.5). Catalysed by 5'/3'-nucleotidase: surE.
- dGDP <=> dGTP. dGTP + Pyruvate <=> dGDP + Phosphoenolpyruvate (R01858, EC 2.7.1.40). Catalysed by pyruvate kinase: pyk.
- dGDP <=> dGMP. ATP + dGMP <=> ADP + dGDP (R02090, EC 2.7.4.8). Catalysed by guanylate kinase: gmk.
- dCDP <=> dCMP. ATP + dCMP <=> ADP + dCDP (R01665, EC 2.7.4.25). Catalysed by CMP/dCMP kinase: cmk.
- 4-Methyl-2-oxopentanoate <=> L-Leucine. L-Leucine + H2O + NAD+ <=> 4-Methyl-2-oxopentanoate + Ammonia + NADH + H+ (R01088, EC 1.4.1.9). Catalysed by leucine dehydrogenase: ldh.
- Links Enzyme N6-(lipoyl)lysine + 4-Methyl-2-oxopentanoate and [Dihydrolipoyllysine-residue (2-methylpropanoyl)transferase] S-(3-methylbutanoyl)dihydrolipoyllysine. 4-Methyl-2-oxopentanoate + Enzyme N6-(lipoyl)lysine <=> [Dihydrolipoyllysine-residue (2-methylpropanoyl)transferase] S-(3-methylbutanoyl)dihydrolipoyllysine + CO2 (R01702, EC 1.2.4.4). Catalysed by 2-oxoisovalerate dehydrogenase E1 component: B600_0382.
- dTTP <=> dTMP. dTTP + H2O <=> dTMP + Diphosphate (R11323, EC 3.6.1.-). Catalysed by nucleoside triphosphate pyrophosphatase: maf.
- Thymidine <=> dTMP. dTMP + H2O <=> Thymidine + Orthophosphate (R01569, EC 3.1.3.5). Catalysed by 5'/3'-nucleotidase: surE.
- 7,8-Diaminononanoate <=> 8-Amino-7-(carboxyamino)nonanoate. 7,8-Diaminononanoate + CO2 <=> 8-Amino-7-(carboxyamino)nonanoate (R12933, EC 6.3.3.3). Catalysed by dethiobiotin synthetase: bioD.
- Biotin <=> Biotinyl-5'-AMP. ATP + Biotin <=> Diphosphate + Biotinyl-5'-AMP (R01074, EC 6.3.4.15). Catalysed by BirA family transcriptional regulator, biotin operon repressor / biotin---[acetyl-CoA-carboxylase] ligase: B600_1026.
- Biotinyl-5'-AMP <=> Holo-[carboxylase]. Biotinyl-5'-AMP + Apo-[carboxylase] <=> AMP + Holo-[carboxylase] (R05145, EC 6.3.4.15). Catalysed by BirA family transcriptional regulator, biotin operon repressor / biotin---[acetyl-CoA-carboxylase] ligase: B600_1026.
- Maltose <=> D-Glucose. Amylose + n D-Glucose <=> n Maltose (R05196, EC 2.4.1.25). Catalysed by 4-alpha-glucanotransferase: malQ.
- Tetrahydrobiopterin <=> 7,8-Dihydrobiopterin. Tetrahydrobiopterin + NADP+ <=> 7,8-Dihydrobiopterin + NADPH + H+ (R11765, EC 1.5.1.3). Catalysed by dihydrofolate reductase: B600_1140.
- Reduced FMN <=> Prenylated FMNH2. Dimethylallyl phosphate + Reduced FMN <=> Prenylated FMNH2 + Orthophosphate (R11225, EC 2.5.1.129). Catalysed by flavin prenyltransferase: B600_0600.
- D-Tagatose 6-phosphate <=> D-Tagatose 1,6-bisphosphate. D-Tagatose 6-phosphate + ATP <=> D-Tagatose 1,6-bisphosphate + ADP (R03236, EC 2.7.1.11). Catalysed by 6-phosphofructokinase 1: B600_0697.
- D-Tagatose 6-phosphate <=> D-Tagatose 1,6-bisphosphate. CTP + D-Tagatose 6-phosphate <=> CDP + D-Tagatose 1,6-bisphosphate (R03237, EC 2.7.1.11). Catalysed by 6-phosphofructokinase 1: B600_0697.
- D-Tagatose 6-phosphate <=> D-Tagatose 1,6-bisphosphate. UTP + D-Tagatose 6-phosphate <=> UDP + D-Tagatose 1,6-bisphosphate (R03238, EC 2.7.1.11). Catalysed by 6-phosphofructokinase 1: B600_0697.
- D-Tagatose 6-phosphate <=> D-Tagatose 1,6-bisphosphate. ITP + D-Tagatose 6-phosphate <=> IDP + D-Tagatose 1,6-bisphosphate (R03239, EC 2.7.1.11). Catalysed by 6-phosphofructokinase 1: B600_0697.
- 3'-Phosphoadenylyl sulfate <=> Adenylyl sulfate. 3'-Phosphoadenylyl sulfate + H2O <=> Adenylyl sulfate + Orthophosphate (R00508, EC 3.1.3.7). Catalysed by 3'(2'), 5'-bisphosphate nucleotidase: B600_0961.
- sn-Glycerol 3-phosphate <=> Glycerone phosphate. sn-Glycerol 3-phosphate + NAD+ <=> Glycerone phosphate + NADH + H+ (R00842, EC 1.1.1.94). Catalysed by glycerol-3-phosphate dehydrogenase (NAD(P)+): B600_1038.
- sn-Glycerol 3-phosphate <=> Glycerone phosphate. sn-Glycerol 3-phosphate + NADP+ <=> Glycerone phosphate + NADPH + H+ (R00844, EC 1.1.1.94). Catalysed by glycerol-3-phosphate dehydrogenase (NAD(P)+): B600_1038.
- CDP-diacylglycerol <=> Phosphatidylglycerophosphate. CDP-diacylglycerol + sn-Glycerol 3-phosphate <=> CMP + Phosphatidylglycerophosphate (R01801, EC 2.7.8.5). Catalysed by CDP-diacylglycerol---glycerol-3-phosphate 3-phosphatidyltransferase: B600_0149, pgsA (B600_0937).
- D-Glucose 6-phosphate <=> D-Fructose 6-phosphate (R00771, EC 5.3.1.9). Catalysed by glucose-6-phosphate isomerase: B600_0841.
- Cys-Gly <=> Glycine + L-Cysteine. Cys-Gly + H2O <=> L-Cysteine + Glycine (R00899, EC 3.4.11.1). Catalysed by leucyl aminopeptidase: B600_0476.
- R-S-Cysteinylglycine <=> S-Substituted L-cysteine. R-S-Cysteinylglycine + H2O <=> S-Substituted L-cysteine + Glycine (R04951, EC 3.4.11.1). Catalysed by leucyl aminopeptidase: B600_0476.
- ITP <=> IMP. ITP + H2O <=> IMP + Diphosphate (R00720, EC 3.6.1.66). Catalysed by XTP/dITP diphosphohydrolase: rdgB.
- ITP <=> IDP. ATP + IDP <=> ADP + ITP (R00722, EC 2.7.4.6). Catalysed by nucleoside-diphosphate kinase: ndk.
- Acyl-[acyl-carrier protein] <=> trans-2,3-Dehydroacyl-[acyl-carrier protein]. Acyl-[acyl-carrier protein] + NADP+ <=> trans-2,3-Dehydroacyl-[acyl-carrier protein] + NADPH + H+ (R01404, EC 1.3.1.10). Catalysed by enoyl-[acyl-carrier protein] reductase I: B600_0451.
- Deoxycytidine <=> dCMP. dCMP + H2O <=> Deoxycytidine + Orthophosphate (R01664, EC 3.1.3.5). Catalysed by 5'/3'-nucleotidase: surE.
- Nicotinamide-beta-riboside <=> Nicotinamide D-ribonucleotide. Nicotinamide D-ribonucleotide + H2O <=> Nicotinamide-beta-riboside + Orthophosphate (R02323, EC 3.1.3.5). Catalysed by 5'/3'-nucleotidase: surE.
- Deoxyuridine <=> dUMP. dUMP + H2O <=> Deoxyuridine + Orthophosphate (R02102, EC 3.1.3.5). Catalysed by 5'/3'-nucleotidase: surE.
- beta-D-Fructose 6-phosphate <=> alpha-D-Glucose 6-phosphate. alpha-D-Glucose 6-phosphate <=> beta-D-Fructose 6-phosphate (R02740, EC 5.3.1.9). Catalysed by glucose-6-phosphate isomerase: B600_0841.
- 3-Oxoacyl-[acyl-carrier protein] <=> (3R)-3-Hydroxyacyl-[acyl-carrier protein]. (3R)-3-Hydroxyacyl-[acyl-carrier protein] + NADP+ <=> 3-Oxoacyl-[acyl-carrier protein] + NADPH + H+ (R02767, EC 1.1.1.100). Catalysed by 3-oxoacyl-[acyl-carrier protein] reductase: fabG, B600_0822.
- (3R)-3-Hydroxyacyl-[acyl-carrier protein] <=> trans-2,3-Dehydroacyl-[acyl-carrier protein]. (3R)-3-Hydroxyacyl-[acyl-carrier protein] <=> trans-2,3-Dehydroacyl-[acyl-carrier protein] + H2O (R10208, EC 4.2.1.59). Catalysed by 3-hydroxyacyl-[acyl-carrier-protein] dehydratase: fabZ.
- UDP-N-acetylmuramoyl-L-alanine <=> UDP-N-acetylmuramoyl-L-alanyl-D-glutamate. ATP + UDP-N-acetylmuramoyl-L-alanine + D-Glutamate <=> ADP + Orthophosphate + UDP-N-acetylmuramoyl-L-alanyl-D-glutamate (R02783, EC 6.3.2.9). Catalysed by UDP-N-acetylmuramoylalanine--D-glutamate ligase: murD (B600_0979).
- UDP-N-acetylmuramoyl-L-alanyl-gamma-D-glutamyl-L-lysine <=> UDPMurNAc(oyl-L-Ala-D-gamma-Glu-L-Lys-D-Ala-D-Ala). ATP + UDP-N-acetylmuramoyl-L-alanyl-gamma-D-glutamyl-L-lysine + D-Alanyl-D-alanine <=> ADP + Orthophosphate + UDPMurNAc(oyl-L-Ala-D-gamma-Glu-L-Lys-D-Ala-D-Ala) (R04573, EC 6.3.2.10). Catalysed by UDP-N-acetylmuramoyl-tripeptide--D-alanyl-D-alanine ligase: murF.
- UDPMurNAc(oyl-L-Ala-D-gamma-Glu-L-Lys-D-Ala-D-Ala) <=> MurAc(oyl-L-Ala-D-gamma-Glu-L-Lys-D-Ala-D-Ala)-diphospho-undecaprenol. UDPMurNAc(oyl-L-Ala-D-gamma-Glu-L-Lys-D-Ala-D-Ala) + di-trans,poly-cis-Undecaprenyl phosphate <=> UMP + MurAc(oyl-L-Ala-D-gamma-Glu-L-Lys-D-Ala-D-Ala)-diphospho-undecaprenol (R05629, EC 2.7.8.13). Catalysed by phospho-N-acetylmuramoyl-pentapeptide-transferase: B600_0980.
- MurAc(oyl-L-Ala-D-gamma-Glu-L-Lys-D-Ala-D-Ala)-diphospho-undecaprenol <=> Undecaprenyl-diphospho-N-acetylmuramoyl-(N-acetylglucosamine)-L-alanyl-gamma-D-glutamyl-L-lysyl-D-alanyl-D-alanine. MurAc(oyl-L-Ala-D-gamma-Glu-L-Lys-D-Ala-D-Ala)-diphospho-undecaprenol + UDP-N-acetyl-alpha-D-glucosamine <=> Undecaprenyl-diphospho-N-acetylmuramoyl-(N-acetylglucosamine)-L-alanyl-gamma-D-glutamyl-L-lysyl-D-alanyl-D-alanine + UDP (R05662, EC 2.4.1.227). Catalysed by UDP-N-acetylglucosamine--N-acetylmuramyl-(pentapeptide) pyrophosphoryl-undecaprenol N-acetylglucosamine transferase: B600_0976.
- XTP <=> Xanthosine 5'-phosphate. XTP + H2O <=> Xanthosine 5'-phosphate + Diphosphate (R02720, EC 3.6.1.66). Catalysed by XTP/dITP diphosphohydrolase: rdgB.
- UDP-N-acetylmuramoyl-L-alanine <=> UDP-N-acetylmuramate. ATP + UDP-N-acetylmuramate + L-Alanine <=> ADP + Orthophosphate + UDP-N-acetylmuramoyl-L-alanine (R03193, EC 6.3.2.8). Catalysed by UDP-N-acetylmuramate--alanine ligase: murC.
- 3'-AMP <=> Adenosine. 3'-AMP + H2O <=> Adenosine + Orthophosphate (R01562, EC 3.1.3.6). Catalysed by 5'/3'-nucleotidase: surE.
- 3'-UMP <=> Uridine. 3'-UMP + H2O <=> Uridine + Orthophosphate (R01877, EC 3.1.3.6). Catalysed by 5'/3'-nucleotidase: surE.
- L-Selenocysteine <=> L-Alanine + Hydrogen selenide. L-Selenocysteine + Reduced acceptor <=> Hydrogen selenide + L-Alanine + Acceptor (R03599, EC 4.4.1.16). Catalysed by cysteine desulfurase / selenocysteine lyase: sufS (B600_0067).
- Glutaminyl-tRNA <=> L-Glutamyl-tRNA(Gln). Glutaminyl-tRNA + L-Glutamate + Orthophosphate + ADP <=> L-Glutamyl-tRNA(Gln) + L-Glutamine + ATP + H2O (R03905, EC 6.3.5.7). Catalysed by aspartyl-tRNA(Asn)/glutamyl-tRNA(Gln) amidotransferase subunit A: gatA (B600_0340); aspartyl-tRNA(Asn)/glutamyl-tRNA(Gln) amidotransferase subunit B: B600_0341; aspartyl-tRNA(Asn)/glutamyl-tRNA(Gln) amidotransferase subunit C: gatC (B600_0339).
- 3'-CMP <=> Cytidine. 3'-CMP + H2O <=> Cytidine + Orthophosphate (R02370, EC 3.1.3.6). Catalysed by 5'/3'-nucleotidase: surE.
- L-Selenomethionine <=> Selenomethionyl-tRNA(Met). ATP + L-Selenomethionine + tRNA(Met) <=> AMP + Diphosphate + Selenomethionyl-tRNA(Met) (R04773, EC 6.1.1.10). Catalysed by methionyl-tRNA synthetase: metG (B600_0747).
- Guanosine 3'-phosphate <=> Guanosine. Guanosine 3'-phosphate + H2O <=> Guanosine + Orthophosphate (R02148, EC 3.1.3.6). Catalysed by 5'/3'-nucleotidase: surE.
- (R)-Lipoate <=> Lipoyl-AMP. ATP + (R)-Lipoate <=> Diphosphate + Lipoyl-AMP (R07770, EC 6.3.1.20). Catalysed by lipoate---protein ligase: B600_0144, B600_0414.
- (R)-Lipoate <=> Enzyme N6-(lipoyl)lysine. ATP + (R)-Lipoate + [Lipoyl-carrier protein]-L-lysine <=> Protein N6-(lipoyl)lysine + AMP + Diphosphate (R11143, EC 6.3.1.20). Catalysed by lipoate---protein ligase: B600_0144, B600_0414.
- H. pylori KDO2-lipid IVA <=> Stearoyl-KDO2-lipid IVA. Octadecanoyl-[acyl-carrier protein] + H. pylori KDO2-lipid IVA <=> Stearoyl-KDO2-lipid IVA + Acyl-carrier protein (R12193, EC 2.3.1.-). Catalysed by Kdo2-lipid IVA lauroyltransferase/acyltransferase: B600_0772.
- Acyl-[acyl-carrier protein] <=> Acyl phosphate. Acyl-[acyl-carrier protein] + Orthophosphate <=> Acyl phosphate + Acyl-carrier protein (R12240, EC 2.3.1.274). Catalysed by phosphate acyltransferase: B600_0921.
- (R)-Lipoate <=> Lipoylprotein. ATP + (R)-Lipoate + Glycine cleavage system H <=> Lipoylprotein + AMP + Diphosphate (R12433, EC 6.3.1.20). Catalysed by lipoate---protein ligase: B600_0144, B600_0414.
- Dihydrolipoate <=> Dihydrolipoyl-AMP. ATP + Dihydrolipoate <=> Dihydrolipoyl-AMP + Diphosphate (R12434). Catalysed by lipoate---protein ligase: B600_0144, B600_0414.
- Acyl-[acyl-carrier protein] + Malonyl-[acyl-carrier protein] <=> 3-Oxoacyl-[acyl-carrier protein] + CO2 + Acyl-carrier protein (R02768, EC 2.3.1.179). Catalysed by 3-oxoacyl-[acyl-carrier-protein] synthase II: fabF.

## Other genes on the map
- B600_0784: ATP synthase alpha/beta chain, C terminal domain protein [K02117; EC 7.1.2.2, 7.2.2.1]
- atpB (B600_0783): V-type ATP synthase beta chain [K02118]
- B600_0782: V-type ATPase, D subunit [K02120]
- atpE (B600_0786): V-type ATP synthase subunit E [K02121]
- B600_0781: V-type ATP synthase subunit I [K02123]
- B600_0780: ATP synthase subunit C family protein [K02124]
- B600_0432: penicillin binding transpeptidase domain protein [K03587; EC 3.4.16.4]
- B600_0083: D-alanyl-D-alanine carboxypeptidase family protein [K07258; EC 3.4.16.4]

## Modules complete in this genome
- Shikimate pathway, phosphoenolpyruvate + erythrose-4P => chorismate (M00022)
- Guanine ribonucleotide biosynthesis, IMP => GDP,GTP (M00050)
- Pyrimidine ribonucleotide biosynthesis, UMP => UDP/UTP,CDP/CTP (M00052)
- Deoxyribonucleotide biosynthesis, ADP/GDP/CDP/UDP => dATP/dGTP/dCTP/dUTP (M00053)
- Citrate cycle, second carbon oxidation, 2-oxoglutarate => oxaloacetate (M00011)
- Glycolysis, core module involving three-carbon compounds (M00002)
- Pentose phosphate pathway (Pentose phosphate cycle) (M00004)
- Pentose phosphate pathway, oxidative phase, glucose-6P => ribulose-5P (M00006)
- Pentose phosphate pathway, non-oxidative phase, fructose-6P => ribose-5P (M00007)
- Heme biosynthesis, plants and bacteria, glutamate => heme (M00121)
- Biotin biosynthesis, pimeloyl-ACP/CoA => biotin (M00123)
- Fatty acid biosynthesis, initiation (M00082)
- Fatty acid biosynthesis, elongation (M00083)
- Pyruvate oxidation, pyruvate => acetyl-CoA (M00307)
- Phosphatidylethanolamine (PE) biosynthesis, PA => PS => PE (M00093)
- Glycogen biosynthesis, glucose-1P => glycogen/starch (M00854)
- UDP-GlcNAc biosynthesis, prokaryotes, Fru-6P => UDP-GlcNAc (M00909)
- UDP-MurNAc biosynthesis, Fru-6P => UDP-MurNAc (M00995)

## Related pathways
- Glycolysis / Gluconeogenesis; Citrate cycle (TCA cycle); Pentose phosphate pathway; Fructose and mannose metabolism; Fatty acid biosynthesis; Mycolic acid biosynthesis; Ubiquinone and other terpenoid-quinone biosynthesis; Oxidative phosphorylation; Purine metabolism; Pyrimidine metabolism; Alanine, aspartate and glutamate metabolism; Glycine, serine and threonine metabolism; Monobactam biosynthesis; Cysteine and methionine metabolism; Valine, leucine and isoleucine degradation; Valine, leucine and isoleucine biosynthesis; Lysine biosynthesis; Lysine degradation; Arginine and proline metabolism; Phenylalanine, tyrosine and tryptophan biosynthesis; Selenocompound metabolism; D-Amino acid metabolism; Glutathione metabolism; Starch and sucrose metabolism; Amino sugar and nucleotide sugar metabolism; Lipopolysaccharide biosynthesis; O-Antigen nucleotide sugar biosynthesis; Peptidoglycan biosynthesis; Glycerolipid metabolism; Glycerophospholipid metabolism; Pyruvate metabolism; Glyoxylate and dicarboxylate metabolism; Propanoate metabolism; One carbon pool by folate; Methane metabolism; Carbon fixation by Calvin cycle; Other carbon fixation pathways; Thiamine metabolism; Riboflavin metabolism; Nicotinate and nicotinamide metabolism; Pantothenate and CoA biosynthesis; Biotin metabolism; Lipoic acid metabolism; Folate biosynthesis; Porphyrin metabolism; Terpenoid backbone biosynthesis; Sulfur metabolism
